O-Antigen nucleotide sugar biosynthesis - Bacillus cereus B4264
KEGG pathway bcb00541
Organism: Bacillus cereus B4264 (Prokaryotes > Bacteria > Bacilli > Bacillus)
Projected from a reference pathway through KEGG orthologs, so not all of it need apply to this organism.
Class: Metabolism > Glycan biosynthesis and metabolism

dTDP-L-Rha biosynthesis, Glc-1P => dTDP-L-Rha (module M00793, complete in this genome):
1) D-Glucose 1-phosphate => dTDP-glucose. dTTP + D-Glucose 1-phosphate <=> Diphosphate + dTDP-glucose (R02328, EC 2.7.7.24). Catalysed by glucose-1-phosphate thymidylyltransferase: BCB4264_A1267.
2) dTDP-glucose => dTDP-4-oxo-6-deoxy-D-glucose. dTDP-glucose <=> dTDP-4-oxo-6-deoxy-D-glucose + H2O (R06513, EC 4.2.1.46). Catalysed by dTDP-glucose 4,6-dehydratase: rfbB (BCB4264_A1269).
3) dTDP-4-oxo-6-deoxy-D-glucose <=> dTDP-4-dehydro-beta-L-rhamnose (R06514, EC 5.1.3.13). Catalysed by dTDP-4-dehydrorhamnose 3,5-epimerase: rfbC (BCB4264_A1268).
4) dTDP-4-dehydro-beta-L-rhamnose => dTDP-L-rhamnose. dTDP-L-rhamnose + NADP+ <=> dTDP-4-dehydro-beta-L-rhamnose + NADPH + H+ (R02777, EC 1.1.1.133). Catalysed by dTDP-4-dehydrorhamnose reductase: rfbD (BCB4264_A1270).

UDP-QuiNAc biosynthesis, UDP-GlcNAc => UDP-QuiNAc (module M01009, complete in this genome):
1) UDP-N-acetyl-alpha-D-glucosamine => UDP-2-acetamido-4-dehydro-2,6-dideoxyglucose. UDP-N-acetyl-alpha-D-glucosamine <=> UDP-2-acetamido-4-dehydro-2,6-dideoxyglucose + H2O (R10266, EC 4.2.1.135). Catalysed by UDP-N-acetylglucosamine 4,6-dehydratase: BCB4264_A3851.
2) UDP-2-acetamido-4-dehydro-2,6-dideoxyglucose => UDP-2-acetamido-2,6-dideoxy-alpha-D-glucose. UDP-2-acetamido-4-dehydro-2,6-dideoxyglucose + NADPH + H+ <=> UDP-2-acetamido-2,6-dideoxy-alpha-D-glucose + NADP+ (R12556, EC 1.1.1.-). Catalysed by UDP-4-keto-6-deoxy-GlcNAc-4-reductase: BCB4264_A3850.

CDP-Abe biosynthesis, Glc-1P => CDP-Abe (module M01030, partly present):
1) D-Glucose 1-phosphate <=> CDP-glucose. CTP + D-Glucose 1-phosphate <=> Diphosphate + CDP-glucose (R00956, EC 2.7.7.33). Catalysed by glucose-1-phosphate cytidylyltransferase: rfbF (BCB4264_A3373), BCB4264_A3526.
2) CDP-glucose => CDP-4-dehydro-6-deoxy-D-glucose. CDP-glucose <=> CDP-4-dehydro-6-deoxy-D-glucose + H2O (R02426, EC 4.2.1.45). Catalysed by CDP-glucose 4,6-dehydratase: rfbG1 (BCB4264_A3374), rfbG2 (BCB4264_A3529).
3) CDP-4-dehydro-6-deoxy-D-glucose => CDP-4-dehydro-3,6-dideoxy-D-glucose. Reaction R03391 or R03392. No gene is listed for this step.
4) CDP-4-dehydro-3,6-dideoxy-D-glucose => CDP-abequose. Reaction R08711. No gene is listed for this step.

Further reactions:
UDP-N-acetyl-alpha-D-glucosamine => UDP-2-acetamido-2,6-dideoxy-beta-L-arabino-hexos-4-ulose. UDP-N-acetyl-alpha-D-glucosamine <=> UDP-2-acetamido-2,6-dideoxy-beta-L-arabino-hexos-4-ulose + H2O (R09697, EC 4.2.1.115). Catalysed by UDP-N-acetylglucosamine 4,6-dehydratase: BCB4264_A3851.
UDP-glucose => UDP-glucuronate. UDP-glucose + H2O + 2 NAD+ <=> UDP-glucuronate + 2 NADH + 2 H+ (R00286, EC 1.1.1.22). Catalysed by UDPglucose 6-dehydrogenase: ugd (BCB4264_A5321).
UDP-N-acetyl-alpha-D-glucosamine => UDP-N-acetyl-2-amino-2-deoxy-D-glucuronate. UDP-N-acetyl-alpha-D-glucosamine + 2 NAD+ + H2O <=> UDP-N-acetyl-2-amino-2-deoxy-D-glucuronate + 2 NADH + 2 H+ (R00421, EC 1.1.1.136). Catalysed by UDP-N-acetyl-D-glucosamine dehydrogenase: BCB4264_A0509.
UDP-N-acetyl-alpha-D-glucosamine <=> UDP-N-acetyl-D-mannosamine (R00420, EC 5.1.3.14). Catalysed by UDP-N-acetylglucosamine 2-epimerase (non-hydrolysing): BCB4264_A5320.
D-Glucose 1-phosphate <=> UDP-glucose. UTP + D-Glucose 1-phosphate <=> Diphosphate + UDP-glucose (R00289, EC 2.7.7.9). Catalysed by UTP--glucose-1-phosphate uridylyltransferase: gtaB (BCB4264_A5050).
N-Acetyl-alpha-D-glucosamine 1-phosphate => UDP-N-acetyl-alpha-D-glucosamine. UTP + N-Acetyl-alpha-D-glucosamine 1-phosphate <=> Diphosphate + UDP-N-acetyl-alpha-D-glucosamine (R00416, EC 2.7.7.23). Catalysed by bifunctional UDP-N-acetylglucosamine pyrophosphorylase / glucosamine-1-phosphate N-acetyltransferase: gcaD (BCB4264_A0054).

Other genes on the map:
BCB4264_A0510: NAD-dependent epimerase/dehydratase family protein [K01784; EC 5.1.3.2]
galE2 (BCB4264_A5574): UDP-glucose 4-epimerase [K01784; EC 5.1.3.2]
galE1 (BCB4264_A5388): UDP-glucose 4-epimerase [K01784; EC 5.1.3.2]
BCB4264_A0323: UDP-glucose 4-epimerase [K01784; EC 5.1.3.2]

Modules complete in this genome:
dTDP-L-Rha biosynthesis, Glc-1P => dTDP-L-Rha (M00793)
UDP-QuiNAc biosynthesis, UDP-GlcNAc => UDP-QuiNAc (M01009)
UDP-XylNAc biosynthesis, UDP-GlcNAc => UDP-XylNAc (M01005)
